One subsystem of Methanobrevibacter_SEED_model (itsamit/Type-2-diabetes), a genome-scale metabolic model of an organism or community that the file does not name: 13 reactions and 5 genes.
The model file names no subsystems; reactions are grouped by the subsystem or pathway that their identifiers have in BiGG, VMH, KEGG or MetaCyc, so a group may be only a fragment of its pathway.

reaction | equation | compartment | EC | gene rule | PMID
L-Tyrosine:2-oxoglutarate aminotransferase | 2-Oxoglutarate + L-Tyrosine <-> L-Glutamate + p-hydroxyphenylpyruvate | cytosol_0 | 2.6.1.1, 2.6.1.5, 2.6.1.57 | fig|6666666.858544.peg.611 or fig|6666666.858544.peg.654 or fig|6666666.858544.peg.790 or fig|6666666.858544.peg.1515 or fig|6666666.858544.peg.46 or (fig|6666666.858544.peg.654 and (fig|6666666.858544.peg.790 or fig|6666666.858544.peg.611 or fig|6666666.858544.peg.46)) | -
S adenosyl L methionine 3 all trans octaprenylbenzene 1 2 diol 2 O methyltransferase | S-Adenosyl-L-methionine + 2-Octaprenyl-6-hydroxyphenol -> S-Adenosyl-homocysteine + 2-Octaprenyl-6-methoxyphenol + H+ | cytosol_0 | 2.1.1.222 | unknown gene | -
chorismate pyruvate-lyase (4-hydroxybenzoate-forming) | Chorismate -> 4-Hydroxybenzoate + Pyruvate | cytosol_0 | 4.1.3.40 | unknown gene | -
all trans octaprenyl diphosphate 4 hydroxybenzoate 3 octaprenyltransferase | Farnesylfarnesylgeraniol + 4-Hydroxybenzoate -> 3-Octaprenyl-4-hydroxybenzoate + PPi + H+ | cytosol_0 | 2.5.1.-, 2.5.1.39 | unknown gene | -
3 octaprenyl 4 hydroxybenzoate carboxy lyase | H+ + 3-Octaprenyl-4-hydroxybenzoate -> 2-Octaprenylphenol + CO2 | cytosol_0 | 4.1.1.- | unknown gene | -
rxn03397_c0 | 2-Octaprenyl-6-methoxy-1,4-benzoquinone + S-Adenosyl-L-methionine -> S-Adenosyl-homocysteine + 2-Octaprenyl-3-methyl-6-methoxy-1,4-benzoquinone + H+ | cytosol_0 | 2.1.1.201 | unknown gene | -
2 Octaprenyl 3 methyl 6 methoxy 1 4 benzoquinone NADPH2 oxygen oxidoreductase | O2 + H+ + 2-Octaprenyl-3-methyl-6-methoxy-1,4-benzoquinone + NADPH -> H2O + NADP + 2-Octaprenyl-3-methyl-5-hydroxy-6-methoxy-1,4-benzoquinone | cytosol_0 | 1.14.13.- | unknown gene | -
3-demethylubiquinone-9 3-o-methyltransferase | 2-Octaprenyl-3-methyl-5-hydroxy-6-methoxy-1,4-benzoquinone + S-Adenosyl-L-methionine -> Ubiquinone-8 + S-Adenosyl-homocysteine + H+ | cytosol_0 | 2.1.1.64 | unknown gene | -
Chorismate hydroxymutase | Chorismate <-> Isochorismate | cytosol_0 | 5.4.4.2, 5.4.99.6 | - | -
2-succinyl-5-enolpyruvyl-6-hydroxy-3-cyclohexene-1-carboxylate synthase | 2-Oxoglutarate + H+ + Isochorismate -> 2-Succinyl-5-enolpyruvyl-6-hydroxy-3-cyclohexene-1-carboxylate + CO2 | cytosol_0 | 2.2.1.9 | - | -
2-succinyl-6-hydroxy-2,4-cyclohexadiene-1-carboxylate synthase | 2-Succinyl-5-enolpyruvyl-6-hydroxy-3-cyclohexene-1-carboxylate -> Pyruvate + SHCHC | cytosol_0 | 4.2.99.20 | - | -
(1R,6R)-6-hydroxy-2-succinylcyclohexa-2,4-diene-1-carboxylate hydrolyase (2-succinylbenzoate-forming) | SHCHC -> H2O + Succinylbenzoate | cytosol_0 | 4.2.1.113 | - | -
O-Succinylbenzoate:CoA ligase (AMP-forming) | Succinylbenzoate + ATP + CoA -> H+ + Succinylbenzoyl-CoA + PPi + AMP | cytosol_0 | 6.2.1.26 | unknown gene | -

Genes: fig|6666666.858544.peg.611, fig|6666666.858544.peg.654, fig|6666666.858544.peg.790, fig|6666666.858544.peg.1515, fig|6666666.858544.peg.46

Subsystem: Ubiquinone and other terpenoid-quinone biosynthesis